Fructose and mannose metabolism in Helicobacter pylori (strain HPAG1)
Subsystem of Path2Models BMID000000141789, a genome-scale metabolic model of Helicobacter pylori (strain HPAG1). It holds 15 reactions and 18 genes.
The model assigns no subsystems; reactions are grouped by the KEGG pathway of their KEGG reaction, so a group may be only a fragment of its pathway. Arrows are two-way because the pipeline did not curate directions.

reaction | equation | compartment | EC | gene rule | PMID
MNXR2184_i: D-fructose-1,6-bisphosphate D-glyceraldehyde-3-phosphate-lyase (glycerone-phosphate-forming) | D-fructofuranose 1,6-bisphosphate(4-) ⇌ D-glyceraldehyde 3-phosphate + glycerone phosphate | intracellular | 4.1.2.13 | HPAG1_0172 or MetaCyc_GH1F_179_MONOMER | -
MNXR5115_i: D-glyceraldehyde-3-phosphate aldose-ketose-isomerase | glycerone phosphate ⇌ D-glyceraldehyde 3-phosphate | intracellular | 5.3.1.1 | HPAG1_0188 or MetaCyc_GH1F_195_MONOMER | -
MNXR2185_i: D-Fructose 1-phosphate D-glyceraldehyde-3-phosphate-lyase | D-glyceraldehyde + glycerone phosphate ⇌ D-fructofuranose 1-phosphate(2-) | intracellular | 4.1.2.13 | HPAG1_0172 or MetaCyc_GH1F_179_MONOMER | -
MNXR2194_i: L-Fuculose-1-phosphate lactaldehyde-lyase | (S)-lactaldehyde + glycerone phosphate ⇌ L-fuculose 1-phosphate(2-) | intracellular | 4.1.2.17 | HPAG1_0112 | -
MNXR39683_i: D-Fructose-1,6-bisphosphate 1-phosphohydrolase | H2O + D-fructofuranose 1,6-bisphosphate(4-) ⇌ beta-D-fructofuranose 6-phosphate(2-) + phosphate | intracellular | 3.1.3.11 | HPAG1_1483 or MetaCyc_GH1F_1521_MONOMER | -
MNXR39694_i: ATP:D-fructose-6-phosphate 1-phosphotransferase | H(+) + D-fructofuranose 1,6-bisphosphate(4-) + ADP ⇌ ATP + beta-D-fructofuranose 6-phosphate(2-) | intracellular | 2.7.1.11 | HPAG1_1483 | -
MNXR39690_i: diphosphate:D-fructose-6-phosphate 1-phosphotransferase | H(+) + D-fructofuranose 1,6-bisphosphate(4-) + phosphate ⇌ diphosphate(3-) + beta-D-fructofuranose 6-phosphate(2-) | intracellular | 2.7.1.90 | HPAG1_1483 | -
MNXR3412_i: GTP:alpha-D-mannose-1-phosphate guanylyltransferase | H(+) + GTP + alpha-D-mannose 1-phosphate(2-) ⇌ diphosphate(3-) + GDP-alpha-D-mannose | intracellular | 2.7.7.13 | HPAG1_0040 | -
MNXR59204_i: GDPmannose:mannan 1,4-beta-D-mannosyltransferase | GDP(2-) + 1,4-beta-D-Mannan ⇌ 1,4-beta-D-Mannan + GDP-alpha-D-mannose | intracellular | 2.4.1.- | HPAG1_0208 or HPAG1_0973 or HPAG1_1043 | -
MNXR2783_i: GDP-mannose 4,6-hydro-lyase (GDP-4-dehydro-6-deoxy-D-mannose-forming) | H2O + GDP-4-dehydro-6-deoxy-alpha-D-mannose(2-) ⇌ GDP-alpha-D-mannose | intracellular | 4.2.1.47 | HPAG1_0041 or MetaCyc_GH1F_46_MONOMER | -
MNXR59203_i: R00887 | mannan + GDP-alpha-D-mannose ⇌ mannan + GDP(2-) | intracellular | 2.4.1.- | HPAG1_0208 or HPAG1_0973 or HPAG1_1043 | -
MNXR55693_i: GDP:D-mannose-1-phosphate guanylyltransferase | H(+) + GDP-alpha-D-mannose + phosphate ⇌ H(+) + GDP(2-) + alpha-D-mannose 1-phosphate(2-) | intracellular | 2.7.7.22 | HPAG1_0040 or MetaCyc_GH1F_45_MONOMER | -
MNXR4351_i: D-mannose 6-phosphate 1,6-phosphomutase | alpha-D-mannose 1-phosphate(2-) ⇌ D-mannopyranose 6-phosphate(2-) | intracellular | 5.4.2.8 | HPAG1_1219 or MetaCyc_GH1F_1253_MONOMER | -
MNXR2597_i: GDP-L-fucose:NADP+ 4-oxidoreductase (3,5-epimerizing) | H(+) + GDP-4-dehydro-6-deoxy-alpha-D-mannose(2-) + NADPH ⇌ GDP-beta-L-fucose(2-) + NADP(+) | intracellular | 1.1.1.271 | HPAG1_0042 or MetaCyc_GH1F_47_MONOMER | -
MNXR15054_i: R02438 | L-rhamnofuranose ⇌ L-rhamnopyranose | intracellular | - | - | -

Genes: HPAG1_0172, MetaCyc_GH1F_179_MONOMER, HPAG1_0188, MetaCyc_GH1F_195_MONOMER, HPAG1_1483, MetaCyc_GH1F_1521_MONOMER, HPAG1_1219, MetaCyc_GH1F_1253_MONOMER, HPAG1_0208, HPAG1_0973, HPAG1_1043, HPAG1_0042, MetaCyc_GH1F_47_MONOMER, HPAG1_0041, MetaCyc_GH1F_46_MONOMER, HPAG1_0040, HPAG1_0112, MetaCyc_GH1F_45_MONOMER